GCF_016697325.1 (pascalaldo/bigg_models_data): Fatty Acid Metabolism
Organism: an organism or community that the file does not name
3 reactions and 1 gene.
The model file names no subsystems; reactions are grouped by the subsystem or pathway that their identifiers have in BiGG, VMH, KEGG or MetaCyc, so a group may be only a fragment of its pathway.

reaction | equation | compartment | EC | gene rule | PMID
2 4 dienoyl CoA reductase | 2 trans 4 cis decadienoyl CoA + H+ + NADPH -> Trans-Dec-2-enoyl-CoA + NADP+ | cytosol | - | CLOINNGCF_016697325_15085 | -
Fatty acid synthase  n C140 | Dodecanoate (n-C12:0) + 3 H+ + Malonyl CoA + 2 NADPH -> CO2 + CoA + H2O + 2 NADP+ + Tetradecanoate (n-C14:0) | cytosol | 2.3.1.85 | - | -
Fatty acid oxidation (tetradecanoate) | ATP + 7 CoA + 6 FAD + 6 H2O + 6 NAD+ + Tetradecanoate (n-C14:0) -> 7 Acetyl-CoA + AMP + 6 FADH2 + 6 H+ + 6 NADH + Diphosphate | cytosol | - | - | -